Pantothenate and CoA biosynthesis in [Clostridium] sp. CAG:575 (metagenomic species pangenome msp_1198)
Subsystem of Gut microbiome atlas model msp_1198, a genome-scale metabolic model of [Clostridium] sp. CAG:575 (metagenomic species pangenome msp_1198). It holds 5 reactions.
The model file names no subsystems; reactions are grouped by the subsystem or pathway that their identifiers have in BiGG, VMH, KEGG or MetaCyc, so a group may be only a fragment of its pathway.

1. (R)-Pantoate:NADP+ 2-oxidoreductase (rxn01790), EC 1.1.1.169
   NADPH + H+ + 2-Dehydropantoate => NADP + Pantoate  (cytosol)

2. N-[(R)-4'-Phosphopantothenoyl]-L-cysteine carboxy-lyase (rxn02341), EC 4.1.1.36
   H+ + (R)-4'-Phosphopantothenoyl-L-cysteine => CO2 + Phosphopantetheine  (cytosol)

3. ATP:pantetheine-4'-phosphate adenylyltransferase (rxn02175), EC 2.7.7.3
   ATP + Phosphopantetheine <=> PPi + Dephospho-CoA  (cytosol)

4. ATP:dephospho-CoA 3'-phosphotransferase (rxn00100), EC 2.7.1.24
   ATP + Dephospho-CoA => ADP + CoA  (cytosol)

5. ATP:pantothenate 4'-phosphotransferase (rxn12510), EC 2.7.1.33
   ATP + PAN => ADP + 4-phosphopantothenate  (cytosol)